thioredoxin pathway in an organism or community that the file does not name
Subsystem of SRR22360839_bin.5 (ParkinsonLab/Chicken_microbiome), a genome-scale metabolic model of an organism or community that the file does not name. It holds 3 reactions and 1 gene.

1. NADPH:oxidized-thioredoxin oxidoreductase (rxn05289_c0), EC 1.8.1.9, 1.6.4.5
   H+ + NADPH + trdox -> NADP + trdrd  (cytosol)
   Genes: k141_68253_86_931

2. L-cysteine,glutathione:NADP+ oxidoreductase (disulfide-forming) (rxn05910_c0), EC 1.8.1.9, 1.6.4.5
   NADPH + S-Glutathionyl-L-cysteine -> NADP + GSH + L-Cysteine  (cytosol)
   Genes: k141_68253_86_931

3. methaneselenol:NADP+ oxidoreductase (rxn16213_c0), EC 1.8.1.9, 1.6.4.5
   2 H+ + 2 NADPH + Methylselenic acid -> 2 H2O + 2 NADP + Methaneselenol  (cytosol)
   Genes: k141_68253_86_931